Lactobacillus plantarum strain Nizo2263 (Tjmoutinho/Lactobacillus): Amino sugar and nucleotide sugar metabolism
Organism: Lactiplantibacillus plantarum
16 reactions and 20 genes.
The model file names no subsystems; reactions are grouped by the subsystem or pathway that their identifiers have in BiGG, VMH, KEGG or MetaCyc, so a group may be only a fragment of its pathway.

1. N-Acetylneuraminate pyruvate-lyase (N-acetyl-D-mannosamine-forming) (rxn01322_c), EC 2.7.1.59, 4.1.3.3, 4.2.1.66
   Neu5Ac <-> Pyruvate + N-Acetyl-D-mannosamine  (cytosol)
   Genes: 1590_._237_._peg_._1349 or 1590_._237_._peg_._1349

2. ATP:N-acyl-D-mannosamine 6-phosphotransferase (rxn01951_c), EC 2.7.1.60
   ATP + N-Acetyl-D-mannosamine <-> ADP + H+ + N-Acetylmannosamine 6-phosphate  (cytosol)
   Genes: 1590_._237_._peg_._1348 or 1590_._237_._peg_._1406 or 1590_._237_._peg_._2221

3. N-Acetyl-D-glucosamine 6-phosphate 2-epimerase (rxn01506_c), EC 5.1.3.9
   N-Acetyl-D-glucosamine 6-phosphate <-> N-Acetylmannosamine 6-phosphate  (cytosol)
   Genes: 1590_._237_._peg_._1350

4. ATP:L-arabinose 1-phosphotransferase (rxn01287_c), EC 2.7.1.46
   ATP + L-Arabinose <-> ADP + H+ + beta-L-Arabinose 1-phosphate  (cytosol)
   Genes: 1590_._237_._peg_._1373

5. CDP-3,6-dideoxy-D-glucose 2-epimerase (rxn02975_c), EC 5.1.3.10
   CDPparatose <-> CDPtyvelose  (cytosol)
   Genes: 1590_._237_._peg_._3188

6. N-Acetyl-D-glucosamine-6-phosphate amidohydrolase (rxn01484_c), EC 3.5.1.25
   H2O + N-Acetyl-D-glucosamine 6-phosphate <-> Acetate + D-Glucosamine phosphate  (cytosol)
   Genes: 1590_._237_._peg_._358

7. D-glucosamine-6-phosphate aminohydrolase (ketol isomerizing) (rxn00552_c), EC 3.5.99.6
   H2O + D-Glucosamine phosphate -> NH3 + D-fructose-6-phosphate  (cytosol)
   Genes: 1590_._237_._peg_._1796

8. D-Glucosamine 1-phosphate 1,6-phosphomutase (rxn01485_c), EC 5.4.2.10
   D-Glucosamine1-phosphate <-> D-Glucosamine phosphate  (cytosol)
   Genes: 1590_._237_._peg_._2039

9. UDP-N-acetylmuramate:NADP+ oxidoreductase (rxn02285_c), EC 1.1.1.158, 1.3.1.98
   NADP + UDP-MurNAc <-> NADPH + H+ + UDP-N-acetylglucosamine enolpyruvate  (cytosol)
   Genes: 1590_._237_._peg_._2045

10. Phosphoenolpyruvate:UDP-N-acetyl-D-glucosamine 1-carboxyvinyl-transferase (rxn00461_c), EC 2.5.1.7
   UDP-N-acetylglucosamine + Phosphoenolpyruvate <-> Phosphate + UDP-N-acetylglucosamine enolpyruvate  (cytosol)
   Genes: 1590_._237_._peg_._1573 or 1590_._237_._peg_._732

11. Acetyl-CoA:D-glucosamine-1-phosphate N-acetyltransferase (rxn03638_c), EC 2.3.1.157
   Acetyl-CoA + D-Glucosamine1-phosphate -> CoA + H+ + N-Acetyl-D-glucosamine1-phosphate  (cytosol)
   Genes: 1590_._237_._peg_._1590 and 1590_._237_._peg_._1590

12. UTP:N-acetyl-alpha-D-glucosamine-1-phosphate uridylyltransferase (rxn00293_c), EC 2.7.7.23
   UTP + N-Acetyl-D-glucosamine1-phosphate <-> PPi + UDP-N-acetylglucosamine  (cytosol)
   Genes: (1590_._237_._peg_._1590 and 1590_._237_._peg_._1590) or 1590_._237_._peg_._922

13. UDP-N-acetyl-D-glucosamine 2-epimerase (rxn00292_c), EC 3.2.1.183, 5.1.3.14
   H2O + UDP-N-acetylglucosamine -> UDP + N-Acetyl-D-mannosamine  (cytosol)
   Genes: 1590_._237_._peg_._3188

14. UDP-N-acetyl-D-glucosamine 4-epimerase (rxn00295_c), EC 5.1.3.2, 5.1.3.7
   UDP-N-acetylglucosamine <-> UDP-N-acetyl-D-galactosamine  (cytosol)
   Genes: 1590_._237_._peg_._1272 or 1590_._237_._peg_._3163 or 1590_._237_._peg_._487 or 1590_._237_._peg_._88

15. UDP-N-acetyl-D-glucosamine 2-epimerase (rxn00297_c), EC 5.1.3.14
   UDP-N-acetylglucosamine <-> UDP-N-acetyl-D-mannosamine  (cytosol)
   Genes: 1590_._237_._peg_._3188

16. ATP:D-galacturonate 1-phosphotransferase (rxn01455_c), EC 2.7.1.44
   ATP + D-Galacturonate <-> ADP + H+ + D-Galacturonate 1-phosphate  (cytosol)
   Genes: 1590_._237_._peg_._2410